D-Glutamine and D-glutamate metabolism in Ligilactobacillus salivarius
Subsystem of Lactobacillus salivarius strain JCM 1042 (Tjmoutinho/Lactobacillus), a genome-scale metabolic model of Ligilactobacillus salivarius. It holds 3 reactions and 3 genes.
The model file names no subsystems; reactions are grouped by the subsystem or pathway that their identifiers have in BiGG, VMH, KEGG or MetaCyc, so a group may be only a fragment of its pathway.

- L-Glutamate <-> D-Glutamate in the cytosol. glutamate racemase (EC 5.1.1.3), encoded by 1624__SBML_DOT6SBML_DOT__peg_._444 or 1624__SBML_DOT6SBML_DOT__peg_._469.
- ATP + D-Glutamate + UDP-N-acetylmuramoyl-L-alanine -> ADP + Phosphate + H+ + UDP-N-acetylmuramoyl-L-alanyl-D-glutamate in the cytosol. UDP-N-acetylmuramoyl-L-alanine:D-glutamate ligase(ADP-forming) (EC 6.3.2.9), encoded by 1624__SBML_DOT6SBML_DOT__peg_._655.
- ATP + L-Alanine + UDP-MurNAc -> ADP + Phosphate + H+ + UDP-N-acetylmuramoyl-L-alanine in the cytosol. UDP-N-acetylmuramate:L-alanine ligase (ADP-forming) (EC 6.3.2.8), no gene assigned.

Genes: 1624__SBML_DOT6SBML_DOT__peg_._655, 1624__SBML_DOT6SBML_DOT__peg_._444, 1624__SBML_DOT6SBML_DOT__peg_._469